Pathway: Pyruvate metabolism - Neisseria meningitidis G2136 (serogroup B)
KEGG pathway nmd00620
Organism: Neisseria meningitidis G2136 (serogroup B) (Prokaryotes > Bacteria > Betaproteobacteria > Neisseria)
Derived from the reference map by orthology, which does not show that the pathway is active here.
Only part of this genome's gene assignments is listed here.
Class: Metabolism > Carbohydrate metabolism

Pyruvate oxidation, pyruvate => acetyl-CoA (module M00307, complete in this genome):
Step 1: Pyruvate + Thiamin diphosphate => 2-(alpha-Hydroxyethyl)thiamine diphosphate. Pyruvate + Thiamin diphosphate <=> 2-(alpha-Hydroxyethyl)thiamine diphosphate + CO2 (R00014, EC 1.2.4.1). Catalysed by pyruvate dehydrogenase E1 component: aceE (NMBG2136_1242).
Step 2: 2-(alpha-Hydroxyethyl)thiamine diphosphate + Enzyme N6-(lipoyl)lysine <=> [Dihydrolipoyllysine-residue acetyltransferase] S-acetyldihydrolipoyllysine + Thiamin diphosphate (R03270, EC 1.2.4.1). Catalysed by pyruvate dehydrogenase E1 component: aceE.
Step 3: [Dihydrolipoyllysine-residue acetyltransferase] S-acetyldihydrolipoyllysine <=> Acetyl-CoA + Enzyme N6-(dihydrolipoyl)lysine. Acetyl-CoA + Enzyme N6-(dihydrolipoyl)lysine <=> CoA + [Dihydrolipoyllysine-residue acetyltransferase] S-acetyldihydrolipoyllysine (R02569, EC 2.3.1.12). Catalysed by pyruvate dehydrogenase E2 component (dihydrolipoyllysine-residue acetyltransferase): aceF (NMBG2136_1243).
Alternative to steps 1-3: Pyruvate => Acetyl-CoA. Pyruvate + CoA + NAD+ <=> Acetyl-CoA + CO2 + NADH + H+ (R00209, EC 1.2.1.104). Catalysed by pyruvate dehydrogenase E1 component: aceE; dihydrolipoyl dehydrogenase: NMBG2136_0919, NMBG2136_0928, NMBG2136_1244; pyruvate dehydrogenase E2 component (dihydrolipoyllysine-residue acetyltransferase): aceF.
Step 4: Enzyme N6-(dihydrolipoyl)lysine <=> Enzyme N6-(lipoyl)lysine. Enzyme N6-(dihydrolipoyl)lysine + NAD+ <=> Enzyme N6-(lipoyl)lysine + NADH + H+ (R07618, EC 1.8.1.4). Catalysed by dihydrolipoyl dehydrogenase: NMBG2136_0919, NMBG2136_0928, NMBG2136_1244.

Phosphate acetyltransferase-acetate kinase pathway, acetyl-CoA => acetate (module M00579, complete in this genome):
Step 1: Acetyl-CoA <=> Acetyl phosphate. Acetyl-CoA + Orthophosphate <=> CoA + Acetyl phosphate (R00230, EC 2.3.1.8). Catalysed by phosphate acetyltransferase: pta (NMBG2136_0570).
Step 2: Acetyl phosphate <=> Acetate. ATP + Acetate <=> ADP + Acetyl phosphate (R00315, EC 2.7.2.1). Catalysed by acetate kinase: NMBG2136_1399.

Further reactions:
Pyruvate <=> Phosphoenolpyruvate. ATP + Pyruvate + H2O <=> AMP + Phosphoenolpyruvate + Orthophosphate (R00199, EC 2.7.9.2). Catalysed by pyruvate, water dikinase: ppsA (NMBG2136_0556).
Phosphoenolpyruvate => Pyruvate. ATP + Pyruvate <=> ADP + Phosphoenolpyruvate (R00200, EC 2.7.1.40). Catalysed by pyruvate kinase: pyk (NMBG2136_0091).
Acetyl-CoA => Malonyl-CoA. ATP + Acetyl-CoA + HCO3- <=> ADP + Orthophosphate + Malonyl-CoA (R00742, EC 6.4.1.2). Catalysed by acetyl-CoA carboxylase, biotin carboxylase subunit: accC (NMBG2136_0358); acetyl-CoA carboxylase carboxyl transferase subunit alpha: accA (NMBG2136_1064); acetyl-CoA carboxylase carboxyl transferase subunit beta: accD (NMBG2136_0626); acetyl-CoA carboxylase biotin carboxyl carrier protein: accB (NMBG2136_0359).
Acetyl-CoA => alpha-Isopropylmalate. alpha-Isopropylmalate + CoA <=> Acetyl-CoA + 3-Methyl-2-oxobutanoic acid + H2O (R01213, EC 2.3.3.13). Catalysed by 2-isopropylmalate synthase: leuA (NMBG2136_1020).
Pyruvate <=> (R)-Lactate. (R)-Lactate + Quinone <=> Pyruvate + Hydroquinone (R11591, EC 1.1.5.12). Catalysed by D-lactate dehydrogenase (quinone): dld (NMBG2136_0976).
(R)-Lactate <=> Pyruvate. (R)-Lactate + NAD+ <=> Pyruvate + NADH + H+ (R00704, EC 1.1.1.28). Catalysed by D-lactate dehydrogenase (quinone): dld.
Phosphoenolpyruvate => Pyruvate. Nucleoside triphosphate + Pyruvate <=> NDP + Phosphoenolpyruvate (R02320, EC 2.7.1.40). Catalysed by pyruvate kinase: pyk.
(S)-Malate <=> Fumarate. (S)-Malate <=> Fumarate + H2O (R01082, EC 4.2.1.2). Catalysed by fumarate hydratase, class II: fumC (NMBG2136_1351).
(S)-Malate <=> Oxaloacetate. (S)-Malate + FAD <=> Oxaloacetate + FADH2 (R01257, EC 1.1.5.4). Catalysed by malate dehydrogenase (quinone): mqo (NMBG2136_1998).
(R)-S-Lactoylglutathione => (R)-Lactate. (R)-S-Lactoylglutathione + H2O <=> Glutathione + (R)-Lactate (R01736, EC 3.1.2.6). Catalysed by hydroxyacylglutathione hydrolase: gloB (NMBG2136_1889).
Methylglyoxal => Pyruvate. Methylglyoxal + NAD+ + H2O <=> Pyruvate + NADH + H+ (R00203, EC 1.2.1.22). Catalysed by lactaldehyde dehydrogenase / glycolaldehyde dehydrogenase: NMBG2136_1859.
(S)-Lactaldehyde => (S)-Lactate. (S)-Lactaldehyde + NAD+ + H2O <=> (S)-Lactate + NADH + H+ (R01446, EC 1.2.1.22). Catalysed by lactaldehyde dehydrogenase / glycolaldehyde dehydrogenase: NMBG2136_1859.
(R)-S-Lactoylglutathione <=> Methylglyoxal. (R)-S-Lactoylglutathione <=> Glutathione + Methylglyoxal (R02530, EC 4.4.1.5). Catalysed by lactoylglutathione lyase: gloA (NMBG2136_1759).

Modules complete in this genome:
Phosphate acetyltransferase-acetate kinase pathway, acetyl-CoA => acetate (M00579)
Pyruvate oxidation, pyruvate => acetyl-CoA (M00307)
